Cardiolipin Biosynthesis CL(12:0/14:0/i-19:0/22:0) (SMP0190258, PW191950)

Organism: Homo sapiens
Category: Metabolite Pathway / Metabolic

Summary
Cardiolipin (CL) is an important component of the inner mitochondrial membrane where it constitutes about 20% of the total lipid composition. It is essential for the optimal function of numerous enzymes that are involved in mitochondrial energy metabolism (Wikipedia). Cardiolipin biosynthesis occurs mainly in the mitochondria, but there also exists an alternative synthesis route for CDP-diacylglycerol that takes place in the endoplasmic reticulum. This second route may supplement this pathway. All membrane-localized enzymes are coloured dark green in the image. First, dihydroxyacetone phosphate (or glycerone phosphate) from glycolysis is used by the cytosolic enzyme glycerol-3-phosphate dehydrogenase [NAD(+)] to synthesize sn-glycerol 3-phosphate. Second, the mitochondrial outer membrane enzyme glycerol-3-phosphate acyltransferase esterifies an acyl-group to the sn-1 position of sn-glycerol 3-phosphate to form 1-acyl-sn-glycerol 3-phosphate (lysophosphatidic acid or LPA). Third, the enzyme 1-acyl-sn-glycerol-3-phosphate acyltransferase converts LPA into phosphatidic acid (PA or 1,2-diacyl-sn-glycerol 3-phosphate) by esterifying an acyl-group to the sn-2 position of the glycerol backbone. PA is then transferred to the inner mitochondrial membrane to continue cardiolipin synthesis. Fourth, magnesium-dependent phosphatidate cytidylyltransferase catalyzes the conversion of PA into CDP-diacylglycerol. Fifth, CDP-diacylglycerol--glycerol-3-phosphate 3-phosphatidyltransferase synthesizes phosphatidylglycerophosphate (PGP). Sixth, phosphatidylglycerophosphatase and protein-tyrosine phosphatase dephosphorylates PGP to form phosphatidylglycerol (PG). Last, cardiolipin synthase catalyzes the synthesis of cardiolipin by transferring a phosphatidyl group from a second CDP-diacylglycerol to PG. It requires a divalent metal cation cofactor.

References
PMID 16678169, PMID 21173190, PMID 22409430, PMID 18238778, PMID 16460752, PMID 24549054, PMID 7772607, PMID 14702039, PMID 17974005